AGORA2 Enterococcus faecalis B1623: Glycine, serine, alanine, and threonine metabolism
Organism: Enterococcus faecalis B1623
10 reactions and 8 genes.

reaction | equation | compartment | EC | gene rule | PMID
aspartate kinase, irreversible | L-aspartate + ATP → 4-Phospho-L-aspartate + ADP | cytosol | - | 1157347.3.784.peg | -
aspartate-semialdehyde dehydrogenase | L-Aspartate 4-semialdehyde + NADP+ + phosphate ⇌ 4-Phospho-L-aspartate + H+ + NADPH | cytosol | 1.2.1.11 | 1157347.3.1578_2.peg | -
glycine cleavage complex | S-Aminomethyldihydrolipoylprotein + 5,6,7,8-Tetrahydrofolate → Dihydrolipolprotein + 5,10-Methylenetetrahydrofolate + Ammonium | cytosol | 2.1.2.10 | unknown gene and S9C_RS18095 | -
glycine-cleavage complex | Dihydrolipolprotein + NAD+ → H+ + Lipoylprotein + NADH | cytosol | 1.8.1.4 | (S9C_RS18095 and unknown genes and S9C_RS18095) | -
Glycine Hydroxymethyltransferase, Reversible | L-serine + 5,6,7,8-Tetrahydrofolate ⇌ Glycine + H2O + 5,10-Methylenetetrahydrofolate | cytosol | 2.1.2.1 | 1157347.3.2788.peg | -
homoserine dehydrogenase (NADH) | L-homoserine + NAD+ ⇌ L-Aspartate 4-semialdehyde + H+ + NADH | cytosol | 1.1.1.3 | 1157347.3.2697.peg | -
homoserine dehydrogenase (NADPH) | L-homoserine + NADP+ ⇌ L-Aspartate 4-semialdehyde + H+ + NADPH | cytosol | 1.1.1.3 | 1157347.3.2697.peg | -
homoserine kinase | ATP + L-homoserine → ADP + H+ + O-phosphonato-L-homoserine(2-) | cytosol | 2.7.1.39 | 1157347.3.2695_6.peg | -
Threonine Synthase | H2O + O-phosphonato-L-homoserine(2-) → phosphate + L-threonine | cytosol | 4.2.3.1 | 1157347.3.2696.peg | -
serine-pyruvate aminotransferase | Pyruvate + L-serine ⇌ L-alanine + 3-hydroxypyruvate | cytosol | 2.6.1.51 | S9C_RS04925 and S9C_RS04925 | -

Genes: 1157347.3.1578_2.peg, 1157347.3.784.peg, S9C_RS18095, 1157347.3.2788.peg, 1157347.3.2697.peg, 1157347.3.2695_6.peg, S9C_RS04925, 1157347.3.2696.peg